A KEGG organism pathway
Organism: Cutibacterium acnes SK137 (Prokaryotes > Bacteria > Actinomycetota > Cutibacterium)
Derived from the reference map by orthology, which does not show that the pathway is active here.

Reaction sequence 1
1. beta-D-Glucose 6-phosphate <=> D-Glucono-1,5-lactone 6-phosphate. beta-D-Glucose 6-phosphate + NADP+ <=> D-Glucono-1,5-lactone 6-phosphate + NADPH + H+ (R02736, EC 1.1.1.363, 1.1.1.49). Catalysed by glucose-6-phosphate 1-dehydrogenase: zwf (HMPREF0675_4630). Alternatively: beta-D-Glucose 6-phosphate + NAD+ <=> D-Glucono-1,5-lactone 6-phosphate + NADH + H+ (R10907, EC 1.1.1.363). Catalysed by glucose-6-phosphate 1-dehydrogenase: zwf.
2. D-Glucono-1,5-lactone 6-phosphate <=> 6-Phospho-D-gluconate. D-Glucono-1,5-lactone 6-phosphate + H2O <=> 6-Phospho-D-gluconate (R02035, EC 3.1.1.31). Catalysed by 6-phosphogluconolactonase: pgl (HMPREF0675_4632); 6-phosphogluconolactonase: HMPREF0675_4591.
3. 6-Phospho-D-gluconate <=> D-Ribulose 5-phosphate. 6-Phospho-D-gluconate + NADP+ <=> D-Ribulose 5-phosphate + CO2 + NADPH + H+ (R01528, EC 1.1.1.44). Catalysed by 6-phosphogluconate dehydrogenase: gnd (HMPREF0675_4667). Alternatively: 6-Phospho-D-gluconate + NAD+ <=> D-Ribulose 5-phosphate + CO2 + NADH + H+ (R10221, EC 1.1.1.343). Catalysed by 6-phosphogluconate dehydrogenase: gnd.
4. D-Ribulose 5-phosphate <=> D-Xylulose 5-phosphate (R01529, EC 5.1.3.1). Catalysed by ribulose-phosphate 3-epimerase: rpe (HMPREF0675_4261).
5. From the product of step 3: D-Ribulose 5-phosphate <=> D-Ribose 5-phosphate. D-Ribose 5-phosphate <=> D-Ribulose 5-phosphate (R01056, EC 5.3.1.6). Catalysed by ribose 5-phosphate isomerase B: HMPREF0675_4661, HMPREF0675_5403.
6. D-Ribose 5-phosphate + D-Xylulose 5-phosphate <=> Sedoheptulose 7-phosphate + D-Glyceraldehyde 3-phosphate. Sedoheptulose 7-phosphate + D-Glyceraldehyde 3-phosphate <=> D-Ribose 5-phosphate + D-Xylulose 5-phosphate (R01641, EC 2.2.1.1). Catalysed by transketolase: tkt (HMPREF0675_5396).
7. Sedoheptulose 7-phosphate + D-Glyceraldehyde 3-phosphate <=> D-Erythrose 4-phosphate + D-Fructose 6-phosphate (R08575, EC 2.2.1.2). Catalysed by transaldolase: HMPREF0675_3492.
8. D-Erythrose 4-phosphate + D-Xylulose 5-phosphate <=> D-Fructose 6-phosphate + D-Glyceraldehyde 3-phosphate. D-Fructose 6-phosphate + D-Glyceraldehyde 3-phosphate <=> D-Erythrose 4-phosphate + D-Xylulose 5-phosphate (R01067, EC 2.2.1.1). Catalysed by transketolase: tkt.
9. D-Fructose 6-phosphate <=> alpha-D-Glucose 6-phosphate. alpha-D-Glucose 6-phosphate <=> D-Fructose 6-phosphate (R13199, EC 5.3.1.9). Catalysed by glucose-6-phosphate isomerase: pgi (HMPREF0675_5192).
10. alpha-D-Glucose 6-phosphate <=> beta-D-Glucose 6-phosphate (R02739, EC 5.1.3.15, 5.3.1.9). Catalysed by glucose-6-phosphate 1-epimerase: HMPREF0675_5117; glucose-6-phosphate isomerase: pgi.

Reaction sequence 2 (genes listed for only part of it)
1. Acetyl-CoA <=> Pyruvate. 2 Reduced ferredoxin + Acetyl-CoA + CO2 + 2 H+ <=> 2 Oxidized ferredoxin + Pyruvate + CoA (R01196, EC 1.2.7.1, 1.2.7.11). Catalysed by 2-oxoglutarate/2-oxoacid ferredoxin oxidoreductase subunit alpha: HMPREF0675_4961; 2-oxoglutarate/2-oxoacid ferredoxin oxidoreductase subunit beta: HMPREF0675_4962; pyruvate-ferredoxin/flavodoxin oxidoreductase: nifJ (HMPREF0675_3202). Alternatively: Pyruvate + CoA + Oxidized flavodoxin <=> Acetyl-CoA + CO2 + Reduced flavodoxin (R10866, EC 1.2.8.1). Catalysed by pyruvate-ferredoxin/flavodoxin oxidoreductase: nifJ.
2. Pyruvate <=> Phosphoenolpyruvate. ATP + Pyruvate + Orthophosphate <=> AMP + Phosphoenolpyruvate + Diphosphate (R00206, EC 2.7.9.1). Catalysed by pyruvate, orthophosphate dikinase: ppdK (HMPREF0675_5113).
3. Phosphoenolpyruvate <=> Oxaloacetate. Reaction R00345. No gene is listed for this step.
4. Oxaloacetate <=> (S)-Malate. (S)-Malate + NAD+ <=> Oxaloacetate + NADH + H+ (R00342, EC 1.1.1.37). Catalysed by malate dehydrogenase: HMPREF0675_4794.
5. (S)-Malate <=> Fumarate. (S)-Malate <=> Fumarate + H2O (R01082, EC 4.2.1.2). Catalysed by fumarate hydratase, class II: fumC (HMPREF0675_5368).
6. Fumarate <=> Succinate. Quinone + Succinate <=> Hydroquinone + Fumarate (R02164, EC 1.3.5.1). Catalysed by succinate dehydrogenase flavoprotein subunit: sdhA (HMPREF0675_4008), sdhA (HMPREF0675_4491); succinate dehydrogenase iron-sulfur subunit: HMPREF0675_4009, HMPREF0675_4490; succinate dehydrogenase cytochrome b subunit: sdhC (HMPREF0675_4007), sdhC (HMPREF0675_4492).
7. Succinate <=> Succinyl-CoA. ATP + Succinate + CoA <=> ADP + Orthophosphate + Succinyl-CoA (R00405, EC 6.2.1.5). Catalysed by succinyl-CoA synthetase alpha subunit: HMPREF0675_4809; succinyl-CoA synthetase beta subunit: sucC (HMPREF0675_4811).
8. Succinyl-CoA <=> 2-Oxoglutarate. 2 Reduced ferredoxin + Succinyl-CoA + CO2 + 2 H+ <=> 2 Oxidized ferredoxin + 2-Oxoglutarate + CoA (R01197, EC 1.2.7.11, 1.2.7.3). Catalysed by 2-oxoglutarate/2-oxoacid ferredoxin oxidoreductase subunit alpha: HMPREF0675_4961; 2-oxoglutarate/2-oxoacid ferredoxin oxidoreductase subunit beta: HMPREF0675_4962.
9. 2-Oxoglutarate <=> Isocitrate. Isocitrate + NADP+ <=> 2-Oxoglutarate + CO2 + NADPH + H+ (R00267, EC 1.1.1.42). Catalysed by isocitrate dehydrogenase: HMPREF0675_4792.
10. Isocitrate <=> cis-Aconitate. Isocitrate <=> cis-Aconitate + H2O (R01900, EC 4.2.1.3). Catalysed by aconitate hydratase: acnA (HMPREF0675_4121).
11. cis-Aconitate <=> Citrate. Citrate <=> cis-Aconitate + H2O (R01325, EC 4.2.1.3). Catalysed by aconitate hydratase: acnA.
12. Citrate <=> (3S)-Citryl-CoA. Reaction R01322. No gene is listed for this step.
13. (3S)-Citryl-CoA <=> Oxaloacetate + Acetyl-CoA. Reaction R00354. No gene is listed for this step.

Reaction sequence 3 (genes listed for only part of it)
1. CO2 + D-Ribulose 1,5-bisphosphate <=> 3-Phospho-D-glycerate. Reaction R00024. No gene is listed for this step.
2. 3-Phospho-D-glycerate <=> 3-Phospho-D-glyceroyl phosphate. ATP + 3-Phospho-D-glycerate <=> ADP + 3-Phospho-D-glyceroyl phosphate (R01512, EC 2.7.2.3). Catalysed by phosphoglycerate kinase: pgk (HMPREF0675_3882).
3. 3-Phospho-D-glyceroyl phosphate <=> D-Glyceraldehyde 3-phosphate. D-Glyceraldehyde 3-phosphate + Orthophosphate + NAD+ <=> 3-Phospho-D-glyceroyl phosphate + NADH + H+ (R01061, EC 1.2.1.12). Catalysed by glyceraldehyde 3-phosphate dehydrogenase (phosphorylating): gap (HMPREF0675_3881).
4. D-Glyceraldehyde 3-phosphate <=> Glycerone phosphate (R01015, EC 5.3.1.1). Catalysed by triosephosphate isomerase (TIM): tpiA (HMPREF0675_3883).
5. D-Glyceraldehyde 3-phosphate + Glycerone phosphate <=> D-Fructose 1,6-bisphosphate. D-Fructose 1,6-bisphosphate <=> Glycerone phosphate + D-Glyceraldehyde 3-phosphate (R01068, EC 4.1.2.13). Catalysed by fructose-bisphosphate aldolase, class I: HMPREF0675_5089; fructose-bisphosphate aldolase, class II: fbaA (HMPREF0675_5077).
6. D-Fructose 1,6-bisphosphate <=> D-Fructose 6-phosphate. Reaction R00762. No gene is listed for this step.
7. D-Fructose 6-phosphate + D-Glyceraldehyde 3-phosphate <=> D-Erythrose 4-phosphate + D-Xylulose 5-phosphate. Reaction R01067 (tkt), as in step 8 of reaction sequence 1.
8. D-Erythrose 4-phosphate + Glycerone phosphate <=> Sedoheptulose 1,7-bisphosphate. Sedoheptulose 1,7-bisphosphate <=> Glycerone phosphate + D-Erythrose 4-phosphate (R01829, EC 4.1.2.13). Catalysed by fructose-bisphosphate aldolase, class I: HMPREF0675_5089; fructose-bisphosphate aldolase, class II: fbaA.
9. From the product of step 7: D-Erythrose 4-phosphate + D-Fructose 6-phosphate <=> Sedoheptulose 7-phosphate + D-Glyceraldehyde 3-phosphate. Reaction R08575 (HMPREF0675_3492), as in step 7 of reaction sequence 1.
10. From the product of step 8: Sedoheptulose 1,7-bisphosphate <=> Sedoheptulose 7-phosphate. Reaction R01845. No gene is listed for this step.
11. Sedoheptulose 7-phosphate + D-Glyceraldehyde 3-phosphate <=> D-Ribose 5-phosphate + D-Xylulose 5-phosphate. Reaction R01641 (tkt), as in step 6 of reaction sequence 1.
12. D-Ribose 5-phosphate <=> D-Ribulose 5-phosphate. Reaction R01056 (HMPREF0675_4661, HMPREF0675_5403), as in step 5 of reaction sequence 1.
13. From the product of step 11: D-Xylulose 5-phosphate <=> D-Ribulose 5-phosphate. Reaction R01529 (rpe), as in step 4 of reaction sequence 1.
14. D-Ribulose 5-phosphate <=> D-Ribulose 1,5-bisphosphate. Reaction R01523. No gene is listed for this step.

Reaction sequence 4 (genes listed for only part of it)
1. Nitrate <=> Nitrite. Nitrite + Acceptor + H2O <=> Nitrate + Reduced acceptor (R00798, EC 1.7.99.-). Catalysed by nitrate reductase / nitrite oxidoreductase, alpha subunit: HMPREF0675_3557; nitrate reductase / nitrite oxidoreductase, beta subunit: narH (HMPREF0675_3556); nitrate reductase gamma subunit: narI (HMPREF0675_3554).
2. Nitrite <=> Nitric oxide. Nitric oxide + H2O + Ferricytochrome c <=> Nitrite + Ferrocytochrome c + H+ (R00783, EC 1.7.2.1). Catalysed by nitrite reductase (NO-forming): HMPREF0675_3095. Alternatively: Nitric oxide + H2O + Oxidized azurin <=> Nitrite + Reduced azurin + H+ (R00785, EC 1.7.2.1). Catalysed by nitrite reductase (NO-forming): HMPREF0675_3095.
3. Nitric oxide <=> Nitrous oxide. 2 Nitric oxide + 2 Ferrocytochrome c + 2 H+ <=> Nitrous oxide + 2 Ferricytochrome c + H2O (R00294, EC 1.7.2.5). Catalysed by nitric oxide reductase subunit B: HMPREF0675_5039.
4. Nitrous oxide <=> Nitrogen. Reaction R02804. No gene is listed for this step.

Reaction sequence 5 (genes listed for only part of it)
1. Ascorbate <=> L-Ascorbate 6-phosphate. Protein N(pi)-phospho-L-histidine + Ascorbate <=> Protein histidine + L-Ascorbate 6-phosphate (R07671, EC 2.7.1.194). Catalysed by ascorbate PTS system EIIA or EIIAB component: HMPREF0675_3483; ascorbate PTS system EIIC component: HMPREF0675_3482.
2. L-Ascorbate 6-phosphate <=> 3-Dehydro-L-gulonate 6-phosphate. Reaction R07677. No gene is listed for this step.
3. 3-Dehydro-L-gulonate 6-phosphate <=> L-Xylulose 5-phosphate. 3-Dehydro-L-gulonate 6-phosphate + H+ <=> L-Xylulose 5-phosphate + CO2 (R07125, EC 4.1.1.85). Catalysed by 3-dehydro-L-gulonate-6-phosphate decarboxylase: pyrF (HMPREF0675_3937).
4. L-Xylulose 5-phosphate <=> L-Ribulose 5-phosphate. L-Ribulose 5-phosphate <=> L-Xylulose 5-phosphate (R03244, EC 5.1.3.22). Catalysed by L-ribulose-5-phosphate 3-epimerase: HMPREF0675_3938.
5. L-Ribulose 5-phosphate <=> D-Xylulose 5-phosphate (R05850, EC 5.1.3.4). Catalysed by L-ribulose-5-phosphate 4-epimerase: HMPREF0675_3939, HMPREF0675_5404.

Reaction sequence 6 (genes listed for only part of it)
1. D-Gluconic acid <=> 2-Dehydro-3-deoxy-D-gluconate. Reaction R01538. No gene is listed for this step.
2. 2-Dehydro-3-deoxy-D-gluconate <=> 2-Dehydro-3-deoxy-6-phospho-D-gluconate. ATP + 2-Dehydro-3-deoxy-D-gluconate <=> ADP + 2-Dehydro-3-deoxy-6-phospho-D-gluconate (R01541, EC 2.7.1.45). Catalysed by 2-dehydro-3-deoxygluconokinase: HMPREF0675_3411, HMPREF0675_3940.
3. 2-Dehydro-3-deoxy-6-phospho-D-gluconate <=> D-Glyceraldehyde 3-phosphate + Pyruvate (R05605, EC 4.1.2.14). Catalysed by 2-dehydro-3-deoxyphosphogluconate aldolase / (4S)-4-hydroxy-2-oxoglutarate aldolase: eda (HMPREF0675_3412), HMPREF0675_5194.
4. D-Glyceraldehyde 3-phosphate <=> 3-Phospho-D-glyceroyl phosphate. Reaction R01061 (gap), as in step 3 of reaction sequence 3.
5. 3-Phospho-D-glyceroyl phosphate <=> 3-Phospho-D-glycerate. Reaction R01512 (pgk), as in step 2 of reaction sequence 3.

Further reactions
- Acetyl-CoA <=> Malonyl-CoA. ATP + Acetyl-CoA + HCO3- <=> ADP + Orthophosphate + Malonyl-CoA (R00742, EC 6.4.1.2). Catalysed by acetyl-CoA/propionyl-CoA/long-chain acyl-CoA carboxylase, biotin carboxylase, biotin carboxyl carrier protein: HMPREF0675_4772.
- Propanoyl-CoA <=> (S)-Methylmalonyl-CoA. ATP + Propanoyl-CoA + HCO3- <=> ADP + Orthophosphate + (S)-Methylmalonyl-CoA (R01859, EC 6.4.1.3). Catalysed by acetyl-CoA/propionyl-CoA/long-chain acyl-CoA carboxylase, biotin carboxylase, biotin carboxyl carrier protein: HMPREF0675_4772; propionyl-CoA/long-chain acyl-CoA carboxylase carboxyl transferase subunit: HMPREF0675_4759.
- (S)-Methylmalonyl-CoA <=> (R)-Methylmalonyl-CoA. (R)-Methylmalonyl-CoA <=> (S)-Methylmalonyl-CoA (R02765, EC 5.1.99.1). Catalysed by methylmalonyl-CoA/ethylmalonyl-CoA epimerase: mce (HMPREF0675_4166).
- (R)-Methylmalonyl-CoA <=> Succinyl-CoA (R00833, EC 5.4.99.2). Catalysed by methylmalonyl-CoA mutase: mutA (HMPREF0675_3660), HMPREF0675_3661.
- 3-Methylfumaryl-CoA <=> (3S)-Citramalyl-CoA. 3-Methylfumaryl-CoA + H2O <=> (3S)-Citramalyl-CoA (R09282, EC 4.2.1.153). Catalysed by 3-methylfumaryl-CoA hydratase: HMPREF0675_5250.
- (2S)-Ethylmalonyl-CoA <=> (2R)-Ethylmalonyl-CoA (R09979, EC 5.1.99.1). Catalysed by methylmalonyl-CoA/ethylmalonyl-CoA epimerase: mce.
- Oxaloacetate + Acetyl-CoA <=> Citrate. Citrate + CoA <=> Acetyl-CoA + H2O + Oxaloacetate (R00351, EC 2.3.3.1). Catalysed by citrate synthase: gltA (HMPREF0675_4476), gltA (HMPREF0675_5349).
- Isocitrate <=> Oxalosuccinate. Isocitrate + NADP+ <=> Oxalosuccinate + NADPH + H+ (R01899, EC 1.1.1.42). Catalysed by isocitrate dehydrogenase: HMPREF0675_4792.
- Oxalosuccinate <=> 2-Oxoglutarate. Oxalosuccinate <=> 2-Oxoglutarate + CO2 (R00268, EC 1.1.1.42). Catalysed by isocitrate dehydrogenase: HMPREF0675_4792.
- 2-Oxoglutarate <=> L-Glutamate. L-Glutamate + NADP+ + H2O <=> 2-Oxoglutarate + Ammonia + NADPH + H+ (R00248, EC 1.4.1.13, 1.4.1.4). Catalysed by glutamate dehydrogenase (NADP+): HMPREF0675_4580; glutamate synthase (NADPH) large chain: HMPREF0675_4196; glutamate synthase (NADPH) small chain: HMPREF0675_4197.
- 5-Oxopentanoate <=> Glutarate. 5-Oxopentanoate + NAD+ + H2O <=> Glutarate + NADH + H+ (R02401, EC 1.2.1.20). Catalysed by succinate-semialdehyde dehydrogenase / glutarate-semialdehyde dehydrogenase: HMPREF0675_3079.
- Glycine <=> L-Serine. 5,10-Methylenetetrahydrofolate + Glycine + H2O <=> Tetrahydrofolate + L-Serine (R00945, EC 2.1.2.1). Catalysed by glycine hydroxymethyltransferase: glyA (HMPREF0675_3410).
- Hydroxypyruvate <=> D-Glycerate. D-Glycerate + NAD+ <=> Hydroxypyruvate + NADH + H+ (R01388, EC 1.1.1.26). Catalysed by glyoxylate reductase: pdxB (HMPREF0675_5326).
- D-Glycerate <=> 2-Phospho-D-glycerate. D-Glycerate + ATP <=> 2-Phospho-D-glycerate + ADP (R08572, EC 2.7.1.165). Catalysed by glycerate 2-kinase: HMPREF0675_5376.
- 2-Phospho-D-glycerate <=> Phosphoenolpyruvate. 2-Phospho-D-glycerate <=> Phosphoenolpyruvate + H2O (R00658, EC 4.2.1.11). Catalysed by enolase 1/2/3: eno (HMPREF0675_3597).
- trans-Cinnamate <=> cis-3-(3-Carboxyethenyl)-3,5-cyclohexadiene-1,2-diol. trans-Cinnamate + Oxygen + NADH + H+ <=> cis-3-(3-Carboxyethenyl)-3,5-cyclohexadiene-1,2-diol + NAD+ (R06783, EC 1.14.12.19). Catalysed by 3-phenylpropionate/trans-cinnamate dioxygenase ferredoxin component: HMPREF0675_4614.
- Formate + Tetrahydrofolate <=> 10-Formyltetrahydrofolate. Tetrahydrofolate + Formate + ATP <=> ADP + Orthophosphate + 10-Formyltetrahydrofolate (R00943, EC 6.3.4.3). Catalysed by formate--tetrahydrofolate ligase: fhs (HMPREF0675_3049).
- 10-Formyltetrahydrofolate <=> 5,10-Methenyltetrahydrofolate. 5,10-Methenyltetrahydrofolate + H2O <=> 10-Formyltetrahydrofolate + H+ (R01655, EC 3.5.4.9). Catalysed by methylenetetrahydrofolate dehydrogenase (NADP+) / methenyltetrahydrofolate cyclohydrolase: folD (HMPREF0675_4797).
- 5,10-Methenyltetrahydrofolate <=> 5,10-Methylenetetrahydrofolate. 5,10-Methylenetetrahydrofolate + NADP+ <=> 5,10-Methenyltetrahydrofolate + NADPH (R01220, EC 1.5.1.5). Catalysed by methylenetetrahydrofolate dehydrogenase (NADP+) / methenyltetrahydrofolate cyclohydrolase: folD.
- (2R)-3-Sulfolactate <=> 3-Sulfopyruvate. (2R)-3-Sulfolactate + NAD+ <=> 3-Sulfopyruvate + NADH + H+ (R07136, EC 1.1.1.37). Catalysed by malate dehydrogenase: HMPREF0675_4794.
- L-Aspartate <=> 4-Phospho-L-aspartate. ATP + L-Aspartate <=> ADP + 4-Phospho-L-aspartate (R00480, EC 2.7.2.4). Catalysed by aspartate kinase: HMPREF0675_5212.
- 4-Phospho-L-aspartate <=> L-Aspartate 4-semialdehyde. L-Aspartate 4-semialdehyde + Orthophosphate + NADP+ <=> 4-Phospho-L-aspartate + NADPH + H+ (R02291, EC 1.2.1.11). Catalysed by aspartate-semialdehyde dehydrogenase: asd (HMPREF0675_3360).
- D-Galacturonate <=> D-Tagaturonate (R01983, EC 5.3.1.12). Catalysed by glucuronate isomerase: HMPREF0675_5409.
- 3-Oxopropanoate <=> Acetyl-CoA. 3-Oxopropanoate + CoA + NAD+ <=> Acetyl-CoA + CO2 + NADH + H+ (R00705, EC 1.2.1.18, 1.2.1.27). Catalysed by malonate-semialdehyde dehydrogenase (acetylating) / methylmalonate-semialdehyde dehydrogenase: mmsA (HMPREF0675_3499).
- 3-Oxopropanoate <=> Acetyl-CoA. 3-Oxopropanoate + CoA + NADP+ <=> Acetyl-CoA + CO2 + NADPH + H+ (R00706, EC 1.2.1.18). Catalysed by malonate-semialdehyde dehydrogenase (acetylating) / methylmalonate-semialdehyde dehydrogenase: mmsA.
- D-Fructose 6-phosphate <=> D-Fructose 1,6-bisphosphate. ATP + D-Fructose 6-phosphate <=> ADP + D-Fructose 1,6-bisphosphate (R00756, EC 2.7.1.11). Catalysed by 6-phosphofructokinase 1: HMPREF0675_5342; 6-phosphofructokinase 2: pfkB (HMPREF0675_3156); ATP-dependent phosphofructokinase / diphosphate-dependent phosphofructokinase: HMPREF0675_3093.
- Nitrate <=> Nitrite. Nitrate + Hydroquinone <=> Nitrite + Quinone + H2O (R09497, EC 1.7.5.1). Catalysed by nitrate reductase / nitrite oxidoreductase, alpha subunit: HMPREF0675_3557; nitrate reductase / nitrite oxidoreductase, beta subunit: narH; nitrate reductase gamma subunit: narI.
- (Z)-But-2-ene-1,2,3-tricarboxylate <=> (2S,3R)-3-Hydroxybutane-1,2,3-tricarboxylate. (2S,3R)-3-Hydroxybutane-1,2,3-tricarboxylate <=> (Z)-But-2-ene-1,2,3-tricarboxylate + H2O (R04425, EC 4.2.1.99). Catalysed by aconitate hydratase A / 2-methylisocitrate dehydratase: acnA.
- Glycolate <=> Glyoxylate. Glycolate + Oxygen <=> Glyoxylate + Hydrogen peroxide (R00475, EC 1.1.3.15). Catalysed by glycolate dehydrogenase iron-sulfur subunit: HMPREF0675_3844.
- Glycolate <=> Glyoxylate. Glycolate + Acceptor <=> Glyoxylate + Reduced acceptor (R00476, EC 1.1.99.14). Catalysed by glycolate dehydrogenase iron-sulfur subunit: HMPREF0675_3844.
- Glycolate <=> Glyoxylate. Glycolate + NAD+ <=> Glyoxylate + NADH + H+ (R00717, EC 1.1.1.26). Catalysed by glyoxylate reductase: pdxB.
- Succinate <=> Succinyl-CoA. Succinyl-CoA + Acetate <=> Acetyl-CoA + Succinate (R10343, EC 2.8.3.18). Catalysed by succinyl-CoA:acetate CoA-transferase: HMPREF0675_5118.
- Pyruvate <=> Phosphoenolpyruvate. ATP + Pyruvate <=> ADP + Phosphoenolpyruvate (R00200, EC 2.7.1.40). Catalysed by pyruvate kinase: pyk (HMPREF0675_3837).
- Pyruvate <=> Acetyl-CoA. Pyruvate + CoA + NAD+ <=> Acetyl-CoA + CO2 + NADH + H+ (R00209, EC 1.2.1.104). Catalysed by pyruvate dehydrogenase E1 component: aceE (HMPREF0675_4049); dihydrolipoyl dehydrogenase: lpdA (HMPREF0675_4290); pyruvate dehydrogenase E2 component (dihydrolipoyllysine-residue acetyltransferase): sucB (HMPREF0675_3762).
- Succinate semialdehyde <=> Succinate. Succinate semialdehyde + NAD+ + H2O <=> Succinate + NADH + H+ (R00713, EC 1.2.1.16). Catalysed by succinate-semialdehyde dehydrogenase / glutarate-semialdehyde dehydrogenase: HMPREF0675_3079.
- Succinate semialdehyde <=> Succinate. Succinate semialdehyde + NADP+ + H2O <=> Succinate + NADPH + H+ (R00714, EC 1.2.1.16, 1.2.1.79). Catalysed by succinate-semialdehyde dehydrogenase / glutarate-semialdehyde dehydrogenase: HMPREF0675_3079.
- L-Glutamate <=> L-Glutamine. 2 L-Glutamate + NADP+ <=> L-Glutamine + 2-Oxoglutarate + NADPH + H+ (R00114, EC 1.4.1.13). Catalysed by glutamate synthase (NADPH) large chain: HMPREF0675_4196; glutamate synthase (NADPH) small chain: HMPREF0675_4197.
- L-Glutamate <=> 2-Oxoglutarate. L-Glutamate + NAD+ + H2O <=> 2-Oxoglutarate + Ammonia + NADH + H+ (R00243, EC 1.4.1.2). Catalysed by glutamate dehydrogenase: HMPREF0675_4368.
- 2-Oxoglutarate <=> Succinyl-CoA. 2-Oxoglutarate + CoA + NAD+ <=> Succinyl-CoA + CO2 + NADH + H+ (R08549, EC 1.2.1.105). Catalysed by dihydrolipoyl dehydrogenase: lpdA; multifunctional 2-oxoglutarate metabolism enzyme: sucA (HMPREF0675_4325).
- L-Glutamate <=> L-Glutamyl-tRNA(Glu). tRNA(Glu) + L-Glutamate + ATP <=> L-Glutamyl-tRNA(Glu) + Diphosphate + AMP (R05578, EC 6.1.1.17). Catalysed by glutamyl-tRNA synthetase: HMPREF0675_4432, gltX (HMPREF0675_4922).
- L-Glutamyl-tRNA(Glu) <=> (S)-4-Amino-5-oxopentanoate. L-Glutamyl-tRNA(Glu) + NADPH + H+ <=> (S)-4-Amino-5-oxopentanoate + tRNA(Glu) + NADP+ (R04109, EC 1.2.1.70). Catalysed by glutamyl-tRNA reductase: HMPREF0675_3350.
- (S)-4-Amino-5-oxopentanoate <=> 5-Aminolevulinate. 5-Aminolevulinate <=> (S)-4-Amino-5-oxopentanoate (R02272, EC 5.4.3.8). Catalysed by glutamate-1-semialdehyde 2,1-aminomutase: hemL (HMPREF0675_3344).
- 5-Aminolevulinate <=> Porphobilinogen. 2 5-Aminolevulinate <=> Porphobilinogen + 2 H2O (R00036, EC 4.2.1.24). Catalysed by porphobilinogen synthase: hemB (HMPREF0675_3345).
- Porphobilinogen <=> Hydroxymethylbilane. 4 Porphobilinogen + H2O <=> Hydroxymethylbilane + 4 Ammonia (R00084, EC 2.5.1.61). Catalysed by hydroxymethylbilane synthase: hemC (HMPREF0675_3347).
- Hydroxymethylbilane <=> Uroporphyrinogen III. Hydroxymethylbilane <=> Uroporphyrinogen III + H2O (R03165, EC 4.2.1.75). Catalysed by uroporphyrinogen-III synthase: hemD (HMPREF0675_3346); uroporphyrinogen III methyltransferase / synthase: hemD (HMPREF0675_3364).
- Uroporphyrinogen III <=> Precorrin 2. 2 S-Adenosyl-L-methionine + Uroporphyrinogen III <=> 2 S-Adenosyl-L-homocysteine + Precorrin 2 (R03194, EC 2.1.1.107). Catalysed by uroporphyrin-III C-methyltransferase: cobA (HMPREF0675_3473); uroporphyrinogen III methyltransferase / synthase: hemD.
- 3-Phospho-D-glycerate <=> 3-Phosphonooxypyruvate. 3-Phospho-D-glycerate + NAD+ <=> 3-Phosphonooxypyruvate + NADH + H+ (R01513, EC 1.1.1.95). Catalysed by D-3-phosphoglycerate dehydrogenase / 2-oxoglutarate reductase: HMPREF0675_4337.
- D-Fructose 6-phosphate <=> D-Fructose 1,6-bisphosphate. Diphosphate + D-Fructose 6-phosphate <=> Orthophosphate + D-Fructose 1,6-bisphosphate (R00764, EC 2.7.1.90). Catalysed by diphosphate-dependent phosphofructokinase: HMPREF0675_4153; ATP-dependent phosphofructokinase / diphosphate-dependent phosphofructokinase: HMPREF0675_3093.
- D-Ribose 5-phosphate <=> 5-Phospho-alpha-D-ribose 1-diphosphate. ATP + D-Ribose 5-phosphate <=> AMP + 5-Phospho-alpha-D-ribose 1-diphosphate (R01049, EC 2.7.6.1). Catalysed by ribose-phosphate pyrophosphokinase: prs (HMPREF0675_3582).
- L-Serine <=> O-Acetyl-L-serine. L-Serine + Acetyl-CoA <=> O-Acetyl-L-serine + CoA (R00586, EC 2.3.1.30). Catalysed by serine O-acetyltransferase: cysE (HMPREF0675_4822).
- Hydrogen sulfide + O-Acetyl-L-serine <=> Acetate + L-Cysteine. O-Acetyl-L-serine + Hydrogen sulfide <=> L-Cysteine + Acetate (R00897, EC 2.5.1.47). Catalysed by cysteine synthase: cysK (HMPREF0675_4021).
- L-Serine <=> 5,10-Methylenetetrahydromethanopterin. L-Serine + 5,6,7,8-Tetrahydromethanopterin <=> 5,10-Methylenetetrahydromethanopterin + Glycine + H2O (R09099, EC 2.1.2.1). Catalysed by glycine hydroxymethyltransferase: glyA.
- 2-Phospho-D-glycerate <=> 3-Phospho-D-glycerate (R01518, EC 5.4.2.11). Catalysed by 2,3-bisphosphoglycerate-dependent phosphoglycerate mutase: HMPREF0675_3405, HMPREF0675_3875.
- alpha-D-Glucose 6-phosphate <=> beta-D-Fructose 6-phosphate (R02740, EC 5.3.1.9). Catalysed by glucose-6-phosphate isomerase: pgi.
- Maleylpyruvate <=> 3-Fumarylpyruvate (R03868, EC 5.2.1.4). Catalysed by maleylpyruvate isomerase: HMPREF0675_3873.
- L-Aspartate 4-semialdehyde <=> (2S,4S)-4-Hydroxy-2,3,4,5-tetrahydrodipicolinate. L-Aspartate 4-semialdehyde + Pyruvate <=> (2S,4S)-4-Hydroxy-2,3,4,5-tetrahydrodipicolinate + H2O (R10147, EC 4.3.3.7). Catalysed by 4-hydroxy-tetrahydrodipicolinate synthase: dapA (HMPREF0675_3709), HMPREF0675_5063.
- Ammonia <=> L-Glutamine. ATP + L-Glutamate + Ammonia <=> ADP + Orthophosphate + L-Glutamine (R00253, EC 6.3.1.2). Catalysed by glutamine synthetase: HMPREF0675_3731, glnA (HMPREF0675_3740).
- Dimethyl sulfide <=> Dimethyl sulfoxide. Dimethyl sulfide + Menaquinone + H2O <=> Dimethyl sulfoxide + Menaquinol (R09501, EC 1.8.5.3). Catalysed by anaerobic dimethyl sulfoxide reductase subunit A: HMPREF0675_3564; anaerobic dimethyl sulfoxide reductase subunit B: dmsB (HMPREF0675_3563).
- Acrylic acid <=> Acrylamide. Acrylic acid + Ammonia <=> Acrylamide + H2O (R05551, EC 3.5.1.4). Catalysed by amidase: HMPREF0675_5120.
- Carbamoyl phosphate <=> Ammonia + CO2. ATP + Ammonia + HCO3- <=> ADP + Carbamoyl phosphate + H2O (R00150, EC 2.7.2.2). Catalysed by carbamate kinase: arcC (HMPREF0675_3646).
- D-Glucose 1-phosphate <=> UDP-glucose. UTP + D-Glucose 1-phosphate <=> Diphosphate + UDP-glucose (R00289, EC 2.7.7.9). Catalysed by UTP--glucose-1-phosphate uridylyltransferase: HMPREF0675_3534.
- UDP-glucose <=> UDP-glucuronate. UDP-glucose + H2O + 2 NAD+ <=> UDP-glucuronate + 2 NADH + 2 H+ (R00286, EC 1.1.1.22). Catalysed by UDPglucose 6-dehydrogenase: HMPREF0675_3654.
- O-Phospho-L-serine <=> L-Serine. O-Phospho-L-serine + H2O <=> L-Serine + Orthophosphate (R00582, EC 3.1.3.3). Catalysed by phosphoserine phosphatase: serB (HMPREF0675_5116).
- Ethanol <=> Acetaldehyde. Ethanol + NADP+ <=> Acetaldehyde + NADPH + H+ (R00746, EC 1.1.1.2). Catalysed by alcohol dehydrogenase (NADP+): HMPREF0675_4135.
- Ethanol <=> Acetaldehyde. Ethanol + NAD+ <=> Acetaldehyde + NADH + H+ (R00754, EC 1.1.1.1). Catalysed by alcohol dehydrogenase, propanol-preferring: HMPREF0675_3591.
- D-Fructose 1-phosphate <=> Glycerone phosphate. D-Fructose 1-phosphate <=> Glycerone phosphate + D-Glyceraldehyde (R02568, EC 4.1.2.13). Catalysed by fructose-bisphosphate aldolase, class I: HMPREF0675_5089; fructose-bisphosphate aldolase, class II: fbaA.
- alpha-D-Glucose <=> beta-D-Glucose (R01602, EC 5.1.3.3). Catalysed by aldose 1-epimerase: HMPREF0675_4074.
- beta-D-Glucose <=> beta-D-Glucose 6-phosphate. ATP + beta-D-Glucose <=> ADP + beta-D-Glucose 6-phosphate (R01600, EC 2.7.1.2). Catalysed by glucokinase: HMPREF0675_3791.
- beta-D-Glucose <=> beta-D-Glucose 6-phosphate. Polyphosphate + beta-D-Glucose <=> Polyphosphate + beta-D-Glucose 6-phosphate (R02187, EC 2.7.1.63). Catalysed by polyphosphate glucokinase: HMPREF0675_5182.
- alpha-D-Glucose <=> alpha-D-Glucose 6-phosphate. ATP + alpha-D-Glucose <=> ADP + alpha-D-Glucose 6-phosphate (R01786, EC 2.7.1.2). Catalysed by glucokinase: HMPREF0675_3791.
- alpha-D-Glucose <=> alpha-D-Glucose 6-phosphate. Polyphosphate + alpha-D-Glucose <=> Polyphosphate + alpha-D-Glucose 6-phosphate (R02189, EC 2.7.1.63). Catalysed by polyphosphate glucokinase: HMPREF0675_5182.
- D-Glucose 1-phosphate <=> alpha-D-Glucose 6-phosphate (R00959, EC 5.4.2.2). Catalysed by phosphoglucomutase: pgm (HMPREF0675_4167).
- myo-Inositol <=> 2,4,6/3,5-Pentahydroxycyclohexanone. myo-Inositol + NAD+ <=> 2,4,6/3,5-Pentahydroxycyclohexanone + NADH + H+ (R01183, EC 1.1.1.18). Catalysed by myo-inositol 2-dehydrogenase / D-chiro-inositol 1-dehydrogenase: idhA (HMPREF0675_3511).
- 2,4,6/3,5-Pentahydroxycyclohexanone <=> 3D-3,5/4-Trihydroxycyclohexane-1,2-dione. 2,4,6/3,5-Pentahydroxycyclohexanone <=> 3D-3,5/4-Trihydroxycyclohexane-1,2-dione + H2O (R02782, EC 4.2.1.44). Catalysed by inosose dehydratase: HMPREF0675_3510.
- 3D-3,5/4-Trihydroxycyclohexane-1,2-dione <=> 5-Deoxy-D-glucuronate. 3D-3,5/4-Trihydroxycyclohexane-1,2-dione + H2O <=> 5-Deoxy-D-glucuronate (R08603, EC 3.7.1.22). Catalysed by 3D-(3,5/4)-trihydroxycyclohexane-1,2-dione acylhydrolase (decyclizing): HMPREF0675_3497.
- 5-Deoxy-D-glucuronate <=> 2-Deoxy-5-keto-D-gluconic acid (R08503, EC 5.3.1.30). Catalysed by 5-deoxy-glucuronate isomerase: HMPREF0675_3496.
- 2-Deoxy-5-keto-D-gluconic acid <=> 2-Deoxy-5-keto-D-gluconic acid 6-phosphate. 2-Deoxy-5-keto-D-gluconic acid + ATP <=> 2-Deoxy-5-keto-D-gluconic acid 6-phosphate + ADP (R05661, EC 2.7.1.92). Catalysed by 5-dehydro-2-deoxygluconokinase: HMPREF0675_3494.
- D-Glucuronate <=> D-Fructuronate (R01482, EC 5.3.1.12). Catalysed by glucuronate isomerase: HMPREF0675_5409.
- Pyridoxine <=> Pyridoxal. Pyridoxine + NADP+ <=> Pyridoxal + NADPH + H+ (R01708, EC 1.1.1.65). Catalysed by pyridoxine 4-dehydrogenase: HMPREF0675_3614.
- L-Homoserine <=> O-Phospho-L-homoserine. ATP + L-Homoserine <=> ADP + O-Phospho-L-homoserine (R01771, EC 2.7.1.39). Catalysed by homoserine kinase: thrB (HMPREF0675_4319).
- O-Phospho-L-homoserine <=> L-Threonine. O-Phospho-L-homoserine + H2O <=> L-Threonine + Orthophosphate (R01466, EC 4.2.3.1). Catalysed by threonine synthase: thrC (HMPREF0675_4320).
- L-Homoserine <=> L-Aspartate 4-semialdehyde. L-Homoserine + NAD+ <=> L-Aspartate 4-semialdehyde + NADH + H+ (R01773, EC 1.1.1.3). Catalysed by homoserine dehydrogenase: HMPREF0675_4321.
- L-Homoserine <=> L-Aspartate 4-semialdehyde. L-Homoserine + NADP+ <=> L-Aspartate 4-semialdehyde + NADPH + H+ (R01775, EC 1.1.1.3). Catalysed by homoserine dehydrogenase: HMPREF0675_4321.
- L-Homoserine <=> O-Succinyl-L-homoserine. Succinyl-CoA + L-Homoserine <=> CoA + O-Succinyl-L-homoserine (R01777, EC 2.3.1.46). Catalysed by homoserine O-acetyltransferase/O-succinyltransferase: metW (HMPREF0675_4282).
- (S)-Lactate <=> Pyruvate. (S)-Lactate + NAD+ <=> Pyruvate + NADH + H+ (R00703, EC 1.1.1.27). Catalysed by L-lactate dehydrogenase: HMPREF0675_3011, HMPREF0675_3945, HMPREF0675_5012.
- D-Mannonate <=> D-Fructuronate. D-Mannonate + NAD+ <=> D-Fructuronate + NADH + H+ (R02454, EC 1.1.1.57). Catalysed by fructuronate reductase: HMPREF0675_5408.
- N-Succinyl-LL-2,6-diaminoheptanedioate <=> LL-2,6-Diaminoheptanedioate. N-Succinyl-LL-2,6-diaminoheptanedioate + H2O <=> Succinate + LL-2,6-Diaminoheptanedioate (R02734, EC 3.5.1.18). Catalysed by succinyl-diaminopimelate desuccinylase: dapE (HMPREF0675_3703).
- LL-2,6-Diaminoheptanedioate <=> meso-2,6-Diaminoheptanedioate (R02735, EC 5.1.1.7). Catalysed by diaminopimelate epimerase: dapF (HMPREF0675_4079).
- meso-2,6-Diaminoheptanedioate <=> L-Lysine. meso-2,6-Diaminoheptanedioate <=> L-Lysine + CO2 (R00451, EC 4.1.1.20). Catalysed by diaminopimelate decarboxylase: lysA (HMPREF0675_4322).
- L-Fucose <=> L-Fuculose (R03163, EC 5.3.1.25, 5.3.1.3). Catalysed by L-fucose/D-arabinose isomerase: HMPREF0675_3675.
- D-Fructose <=> D-Fructose 1-phosphate. Protein N(pi)-phospho-L-histidine + D-Fructose <=> Protein histidine + D-Fructose 1-phosphate (R03232, EC 2.7.1.202). Catalysed by fructose PTS system EIIA component: HMPREF0675_5307; fructose PTS system EIIBC or EIIC component: HMPREF0675_3155.
- D-Allose 6-phosphate <=> D-Allulose 6-phosphate (R09030, EC 5.3.1.6). Catalysed by ribose 5-phosphate isomerase B: HMPREF0675_4661, HMPREF0675_5403.
- O-Phospho-L-serine <=> 3-Phosphonooxypyruvate. O-Phospho-L-serine + 2-Oxoglutarate <=> 3-Phosphonooxypyruvate + L-Glutamate (R04173, EC 2.6.1.52). Catalysed by phosphoserine aminotransferase: HMPREF0675_3526.
- 2,3,4,5-Tetrahydrodipicolinate <=> (2S,4S)-4-Hydroxy-2,3,4,5-tetrahydrodipicolinate. 2,3,4,5-Tetrahydrodipicolinate + NAD+ + H2O <=> (2S,4S)-4-Hydroxy-2,3,4,5-tetrahydrodipicolinate + NADH + H+ (R04198, EC 1.17.1.8). Catalysed by 4-hydroxy-tetrahydrodipicolinate reductase: dapB (HMPREF0675_4537).
- 2,3,4,5-Tetrahydrodipicolinate <=> (2S,4S)-4-Hydroxy-2,3,4,5-tetrahydrodipicolinate. 2,3,4,5-Tetrahydrodipicolinate + NADP+ + H2O <=> (2S,4S)-4-Hydroxy-2,3,4,5-tetrahydrodipicolinate + NADPH + H+ (R04199, EC 1.17.1.8). Catalysed by 4-hydroxy-tetrahydrodipicolinate reductase: dapB.
- 2,3,4,5-Tetrahydrodipicolinate <=> N-Succinyl-2-L-amino-6-oxoheptanedioate. Succinyl-CoA + 2,3,4,5-Tetrahydrodipicolinate + H2O <=> CoA + N-Succinyl-2-L-amino-6-oxoheptanedioate (R04365, EC 2.3.1.117). Catalysed by 2,3,4,5-tetrahydropyridine-2,6-dicarboxylate N-succinyltransferase: dapD (HMPREF0675_3697).
- N-Succinyl-LL-2,6-diaminoheptanedioate <=> N-Succinyl-2-L-amino-6-oxoheptanedioate. N-Succinyl-LL-2,6-diaminoheptanedioate + 2-Oxoglutarate <=> N-Succinyl-2-L-amino-6-oxoheptanedioate + L-Glutamate (R04475, EC 2.6.1.17). Catalysed by acetylornithine/N-succinyldiaminopimelate aminotransferase: argD (HMPREF0675_4392).
- trans-3-Chloro-2-propene-1-ol <=> trans-3-Chloroallyl aldehyde. trans-3-Chloro-2-propene-1-ol + NAD+ <=> trans-3-Chloroallyl aldehyde + NADH + H+ (R05233, EC 1.1.1.1). Catalysed by alcohol dehydrogenase, propanol-preferring: HMPREF0675_3591.
- cis-3-Chloro-2-propene-1-ol <=> cis-3-Chloroallyl aldehyde. cis-3-Chloro-2-propene-1-ol + NAD+ <=> cis-3-Chloroallyl aldehyde + NADH + H+ (R05234, EC 1.1.1.1). Catalysed by alcohol dehydrogenase, propanol-preferring: HMPREF0675_3591.
- Phenylpropanoate <=> trans-Cinnamate. Phenylpropanoate + NAD+ <=> trans-Cinnamate + NADH + H+ (R02252, EC 1.3.1.31). Catalysed by 2-enoate reductase: HMPREF0675_4609.
- Phenylpropanoate <=> cis-3-(Carboxy-ethyl)-3,5-cyclo-hexadiene-1,2-diol. Phenylpropanoate + Oxygen + NADH + H+ <=> cis-3-(Carboxy-ethyl)-3,5-cyclo-hexadiene-1,2-diol + NAD+ (R06782, EC 1.14.12.19). Catalysed by 3-phenylpropionate/trans-cinnamate dioxygenase ferredoxin component: HMPREF0675_4614.
- D-Mannonate <=> 2-Dehydro-3-deoxy-D-gluconate. D-Mannonate <=> 2-Dehydro-3-deoxy-D-gluconate + H2O (R05606, EC 4.2.1.8). Catalysed by mannonate dehydratase: uxuA (HMPREF0675_5407).
- 1-Hydroxymethylnaphthalene <=> 1-Naphthaldehyde. 1-Hydroxymethylnaphthalene + NAD+ <=> 1-Naphthaldehyde + NADH + H+ (R06917, EC 1.1.1.1). Catalysed by alcohol dehydrogenase, propanol-preferring: HMPREF0675_3591.
- (2-Naphthyl)methanol <=> 2-Naphthaldehyde. (2-Naphthyl)methanol + NAD+ <=> 2-Naphthaldehyde + NADH + H+ (R06927, EC 1.1.1.1). Catalysed by alcohol dehydrogenase, propanol-preferring: HMPREF0675_3591.
- 2-Phenylacetamide <=> Phenylacetic acid. 2-Phenylacetamide + H2O <=> Phenylacetic acid + Ammonia (R02540, EC 3.5.1.4). Catalysed by amidase: HMPREF0675_5120.
- Benzamide <=> Benzoate. Benzamide + H2O <=> Benzoate + Ammonia (R05590, EC 3.5.1.4). Catalysed by amidase: HMPREF0675_5120.
- 1D-chiro-Inositol <=> 1-Keto-D-chiro-inositol. 1D-chiro-Inositol + NAD+ <=> 1-Keto-D-chiro-inositol + NADH + H+ (R09951, EC 1.1.1.369). Catalysed by myo-inositol 2-dehydrogenase / D-chiro-inositol 1-dehydrogenase: idhA.

This pathway is Microbial metabolism in diverse environments - Cutibacterium acnes SK137.
KEGG pathway pak01120
Class: Pathway map

Modules complete in this genome
- Pentose phosphate pathway (Pentose phosphate cycle) (M00004)
- Pentose phosphate pathway, oxidative phase, glucose-6P => ribulose-5P (M00006)
- Pentose phosphate pathway, non-oxidative phase, fructose-6P => ribose-5P (M00007)
